Methylglyoxal Metabolism in Escherichia coli (genome 562.28411)
Subsystem of BiGGr 562_28411, a genome-scale metabolic model of Escherichia coli (genome 562.28411). It holds 9 reactions and 10 genes.
The model file names no subsystems; reactions are grouped by the subsystem or pathway that their identifiers have in BiGG, VMH, KEGG or MetaCyc, so a group may be only a fragment of its pathway.

reaction | equation | compartment | EC | gene rule | PMID
MGSA: methylglyoxal synthase | glycerone phosphate(2-) -> methylglyoxal + hydrogenphosphate | cytosol | 4.2.3.3 | EKDJFMME_00962 | -
LGTHL: lactoylglutathione lyase | glutathionate(1-) + methylglyoxal -> (R)-S-lactoylglutathionate(1-) | cytosol | 4.4.1.5 | EKDJFMME_01655 | -
GLYOX: hydroxyacylglutathione hydrolase | water + (R)-S-lactoylglutathionate(1-) -> glutathionate(1-) + hydron + (R)-lactate | cytosol | 3.1.2.6 | EKDJFMME_00207 | -
ALR2: aldose reductase (methylglyoxal) | hydron + methylglyoxal + NADPH(4-) -> hydroxyacetone + NADP(3-) | cytosol | 1.1.1, 1.1.1.- | EKDJFMME_03013 or EKDJFMME_00202 or EKDJFMME_01787 or EKDJFMME_03004 | -
LALDO3: L-Lactaldehyde:NADP+ 1-oxidoreductase | hydron + methylglyoxal + NADPH(4-) -> (S)-lactaldehyde + NADP(3-) | cytosol | 1.1.1.283, 1.2.1.49 | - | -
LALDO2x: D-Lactaldehyde:NAD+ 1-oxidoreductase | hydron + methylglyoxal + NADH(2-) -> (R)-lactaldehyde + NAD(1-) | cytosol | 1.1.1.78, 1.1.1.79 | EKDJFMME_03948 | -
ALR2x: aldose reductase (methylglyoxal) (nadh) | hydron + methylglyoxal + NADH(2-) -> hydroxyacetone + NAD(1-) | cytosol | - | EKDJFMME_01777 | -
GLYOX3: glyoxalase III | water + methylglyoxal -> hydron + (R)-lactate | cytosol | 4.2.1.130 | EKDJFMME_01969 | -
AACTOOR: Aminoacetone:oxygen oxidoreductase(deaminating)(flavin-containing) | ammonioacetone + water + dioxygen -> hydrogen peroxide + methylglyoxal + ammonium | cytosol | 1.4.3.21, 1.4.3.4, 1.4.3.6 | - | -

Genes: EKDJFMME_00962, EKDJFMME_01655, EKDJFMME_01969, EKDJFMME_00207, EKDJFMME_03013, EKDJFMME_00202, EKDJFMME_01787, EKDJFMME_03004, EKDJFMME_03948, EKDJFMME_01777